NT5040 (franciscozorrilla/melanie_screen_GEMs): Glycerophospholipid metabolism (part 1 of 2)
Organism: an organism or community that the file does not name
198 reactions and 12 genes.
The model file names no subsystems; reactions are grouped by the subsystem or pathway that their identifiers have in BiGG, VMH, KEGG or MetaCyc, so a group may be only a fragment of its pathway.

reaction | equation | compartment | EC | gene rule | PMID
Acyl-(acyl carrier protein):phosphate acyltransferase (C12:0) | Dodecanoyl-ACP (n-C12:0ACP) + H+ + Phosphate => Acyl carrier protein + Dodecanoly-phosphate (n-C12:0) | cytosol | - | NZ_DS499551_1_10 | -
Acyl-phosphate:glycerol-3-phosphate acyltransferase (C12:0) | Dodecanoly-phosphate (n-C12:0) + Glycerol 3-phosphate => 1-dodecanoyl-sn-glycerol 3-phosphate + H+ + Phosphate | cytosol | - | NZ_DS499525_1_4 | -
1-tetradecanoyl-sn-glycerol 3-phosphate O-acyltransferase (n-C12:0) | 1-dodecanoyl-sn-glycerol 3-phosphate + Dodecanoyl-ACP (n-C12:0ACP) => Acyl carrier protein + 1,2-didodecanoyl-sn-glycerol 3-phosphate | cytosol | 2.3.1.51 | - | -
CDP-diacylglycerol synthetase (n-C12:0) | CTP + H+ + 1,2-didodecanoyl-sn-glycerol 3-phosphate => CDP-1,2-didodecanoylglycerol + Diphosphate | cytosol | 2.7.7.41 | NZ_DS499541_1_86 or NZ_DS499549_1_52 | -
Phosphatidylglycerol synthase (n-C12:0) | CDP-1,2-didodecanoylglycerol + Glycerol 3-phosphate => CMP + H+ + Phosphatidylglycerophosphate (didodecanoyl, n-C12:0) | cytosol | 2.7.8.5 | NZ_DS499539_1_47 or NZ_DS499543_1_22 | -
Phosphatidylglycerol phosphate phosphatase (n-C14:0) | H2O + Phosphatidylglycerophosphate (didodecanoyl, n-C12:0) => Phosphatidylglycerol (didodecanoyl, n-C12:0) + Phosphate | cytosol | 3.1.3.27 | - | -
Phosphatidylserine syntase (n-C12:0) | CDP-1,2-didodecanoylglycerol + L-Serine => CMP + H+ + Phosphatidylserine (didodecanoyl, n-C12:0) | cytosol | 2.7.8.8 | - | -
Phosphatidylserine decarboxylase (n-C12:0) | H+ + Phosphatidylserine (didodecanoyl, n-C12:0) => CO2 + Phosphatidylethanolamine (didodecanoyl, n-C12:0) | cytosol | 4.1.1.65 | - | -
Phosphatidate phosphatase (n-C12:0) | H2O + 1,2-didodecanoyl-sn-glycerol 3-phosphate => 1,2-Diacyl-sn-glycerol (didodecanoyl, n-C12:0) + Phosphate | cytosol | - | - | -
Diacylglycerol kinase (n-C12:0) | 1,2-Diacyl-sn-glycerol (didodecanoyl, n-C12:0) + ATP => ADP + H+ + 1,2-didodecanoyl-sn-glycerol 3-phosphate | cytosol | - | NZ_DS499537_1_25 | -
Acylphosphatase (C12:0) | Dodecanoly-phosphate (n-C12:0) + H2O => Dodecanoate (n-C12:0) + 2 H+ + Phosphate | cytosol | - | NZ_DS499544_1_7 | -
2-acyl-glycerophospho-ethanolamine acyltransferase (n-C12:0) | 2-Acyl-sn-glycero-3-phosphoethanolamine (n-C12:0) + ATP + Dodecanoate (n-C12:0) => AMP + Phosphatidylethanolamine (didodecanoyl, n-C12:0) + Diphosphate | cytosol | - | - | -
2-acyl-glycerophospho-glycerol acyltransferase (n-C12:0) | 2-Acyl-sn-glycero-3-phosphoglycerol (n-C12:0) + ATP + Dodecanoate (n-C12:0) => AMP + Phosphatidylglycerol (didodecanoyl, n-C12:0) + Diphosphate | cytosol | - | - | -
Acyl-(acyl carrier protein):phosphate acyltransferase (C14:0) | H+ + Myristoyl-ACP (n-C14:0ACP) + Phosphate => Acyl carrier protein + Tetradecanoyl-phosphate (n-C14:0) | cytosol | - | NZ_DS499551_1_10 | -
Acyl-phosphate:glycerol-3-phosphate acyltransferase (C14:0) | Glycerol 3-phosphate + Tetradecanoyl-phosphate (n-C14:0) => 1-tetradecanoyl-sn-glycerol 3-phosphate + H+ + Phosphate | cytosol | - | NZ_DS499525_1_4 | -
1-tetradecanoyl-sn-glycerol 3-phosphate O-acyltransferase (n-C14:0) | 1-tetradecanoyl-sn-glycerol 3-phosphate + Myristoyl-ACP (n-C14:0ACP) => Acyl carrier protein + 1,2-ditetradecanoyl-sn-glycerol 3-phosphate | cytosol | 2.3.1.51 | - | -
CDP-diacylglycerol synthetase (n-C14:0) | CTP + H+ + 1,2-ditetradecanoyl-sn-glycerol 3-phosphate => CDP-1,2-ditetradecanoylglycerol + Diphosphate | cytosol | 2.7.7.41 | NZ_DS499541_1_86 or NZ_DS499549_1_52 | -
Phosphatidylglycerol synthase (n-C14:0) | CDP-1,2-ditetradecanoylglycerol + Glycerol 3-phosphate => CMP + H+ + Phosphatidylglycerophosphate (ditetradecanoyl, n-C14:0) | cytosol | - | NZ_DS499539_1_47 or NZ_DS499543_1_22 | -
Phosphatidylglycerol phosphate phosphatase (n-C14:0) | H2O + Phosphatidylglycerophosphate (ditetradecanoyl, n-C14:0) => Phosphatidylglycerol (ditetradecanoyl, n-C14:0) + Phosphate | cytosol | - | - | -
Phosphatidylserine syntase (n-C14:0) | CDP-1,2-ditetradecanoylglycerol + L-Serine => CMP + H+ + Phosphatidylserine (ditetradecanoyl, n-C14:0) | cytosol | - | - | -
Phosphatidylserine decarboxylase (n-C14:0) | H+ + Phosphatidylserine (ditetradecanoyl, n-C14:0) => CO2 + Phosphatidylethanolamine (ditetradecanoyl, n-C14:0) | cytosol | - | - | -
Phosphatidate phosphatase (n-C14:0) | H2O + 1,2-ditetradecanoyl-sn-glycerol 3-phosphate => 1,2-Diacyl-sn-glycerol (ditetradecanoyl, n-C14:0) + Phosphate | cytosol | - | - | -
Diacylglycerol kinase (n-C14:0) | 1,2-Diacyl-sn-glycerol (ditetradecanoyl, n-C14:0) + ATP => ADP + H+ + 1,2-ditetradecanoyl-sn-glycerol 3-phosphate | cytosol | - | NZ_DS499537_1_25 | -
Acylphosphatase (C14:0) | H2O + Tetradecanoyl-phosphate (n-C14:0) => 2 H+ + Phosphate + Tetradecanoate (n-C14:0) | cytosol | - | NZ_DS499544_1_7 | -
2-acyl-glycerophospho-ethanolamine acyltransferase (n-C14:0) | 2-Acyl-sn-glycero-3-phosphoethanolamine (n-C14:0) + ATP + Tetradecanoate (n-C14:0) => AMP + Phosphatidylethanolamine (ditetradecanoyl, n-C14:0) + Diphosphate | cytosol | - | - | -
2-acyl-glycerophospho-glycerol acyltransferase (n-C14:0) | 2-Acyl-sn-glycero-3-phosphoglycerol (n-C14:0) + ATP + Tetradecanoate (n-C14:0) => AMP + Phosphatidylglycerol (ditetradecanoyl, n-C14:0) + Diphosphate | cytosol | - | - | -
Acyl-(acyl carrier protein):phosphate acyltransferase (C14:1) | H+ + Phosphate + Cis-tetradec-7-enoyl-[acyl-carrier protein] (n-C14:1) => Acyl carrier protein + Tetradecanoyl-phosphate (n-C14:1) | cytosol | - | NZ_DS499551_1_10 | -
Acyl-phosphate:glycerol-3-phosphate acyltransferase (C14:1) | Glycerol 3-phosphate + Tetradecanoyl-phosphate (n-C14:1) => 1-tetradec-7-enoyl-sn-glycerol 3-phosphate + H+ + Phosphate | cytosol | - | NZ_DS499525_1_4 | -
1-tetradec-7-enoyl-sn-glycerol 3-phosphate O-acyltransferase (n-C14:1) | 1-tetradec-7-enoyl-sn-glycerol 3-phosphate + Cis-tetradec-7-enoyl-[acyl-carrier protein] (n-C14:1) => Acyl carrier protein + 1,2-ditetradec-7-enoyl-sn-glycerol 3-phosphate | cytosol | 2.3.1.51 | - | -
CDP-diacylglycerol synthetase (n-C14:1) | CTP + H+ + 1,2-ditetradec-7-enoyl-sn-glycerol 3-phosphate => CDP-1,2-ditetradec-7-enoylglycerol + Diphosphate | cytosol | 2.7.7.41 | NZ_DS499541_1_86 | -
Phosphatidylglycerol synthase (n-C14:1) | CDP-1,2-ditetradec-7-enoylglycerol + Glycerol 3-phosphate => CMP + H+ + Phosphatidylglycerophosphate (ditetradec-7-enoyl, n-C14:1) | cytosol | - | NZ_DS499539_1_47 | -
Phosphatidylglycerol phosphate phosphatase (n-C14:1) | H2O + Phosphatidylglycerophosphate (ditetradec-7-enoyl, n-C14:1) => Phosphatidylglycerol (ditetradec-7-enoyl, n-C14:1) + Phosphate | cytosol | - | - | -
Phosphatidylserine syntase (n-C14:1) | CDP-1,2-ditetradec-7-enoylglycerol + L-Serine => CMP + H+ + Phosphatidylserine (ditetradec-7-enoyl, n-C14:1) | cytosol | - | - | -
Phosphatidylserine decarboxylase (n-C14:1) | H+ + Phosphatidylserine (ditetradec-7-enoyl, n-C14:1) => CO2 + Phosphatidylethanolamine (ditetradec-7-enoyl, n-C14:1) | cytosol | - | - | -
Acylphosphatase (C14:1) | H2O + Tetradecanoyl-phosphate (n-C14:1) => 2 H+ + Phosphate + Tetradecenoate (n-C14:1) | cytosol | - | NZ_DS499544_1_7 | -
2-acyl-glycerophospho-ethanolamine acyltransferase (n-C14:1) | 2-Acyl-sn-glycero-3-phosphoethanolamine (n-C14:1) + ATP + Tetradecenoate (n-C14:1) => AMP + Phosphatidylethanolamine (ditetradec-7-enoyl, n-C14:1) + Diphosphate | cytosol | - | - | -
2-acyl-glycerophospho-glycerol acyltransferase (n-C14:1) | 2-Acyl-sn-glycero-3-phosphoglycerol (n-C14:1) + ATP + Tetradecenoate (n-C14:1) => AMP + Phosphatidylglycerol (ditetradec-7-enoyl, n-C14:1) + Diphosphate | cytosol | - | - | -
Acyl-(acyl carrier protein):phosphate acyltransferase (C16:0) | H+ + Palmitoyl-ACP (n-C16:0ACP) + Phosphate => Acyl carrier protein + Hexadecanoyl-phosphate (n-C16:0) | cytosol | - | NZ_DS499551_1_10 | -
Acyl-phosphate:glycerol-3-phosphate acyltransferase (C16:0) | Glycerol 3-phosphate + Hexadecanoyl-phosphate (n-C16:0) => 1-hexadecanoyl-sn-glycerol 3-phosphate + H+ + Phosphate | cytosol | - | NZ_DS499525_1_4 | -
1-hexadecanoyl-sn-glycerol 3-phosphate O-acyltransferase (n-C16:0) | 1-hexadecanoyl-sn-glycerol 3-phosphate + Palmitoyl-ACP (n-C16:0ACP) => Acyl carrier protein + 1,2-dihexadecanoyl-sn-glycerol 3-phosphate | cytosol | 2.3.1.51 | NZ_DS499549_1_24 | -
CDP-diacylglycerol synthetase (n-C16:0) | CTP + H+ + 1,2-dihexadecanoyl-sn-glycerol 3-phosphate => CDP-1,2-dihexadecanoylglycerol + Diphosphate | cytosol | 2.7.7.41 | NZ_DS499541_1_86 or NZ_DS499549_1_52 | -
Phosphatidylglycerol synthase (n-C16:0) | CDP-1,2-dihexadecanoylglycerol + Glycerol 3-phosphate => CMP + H+ + Phosphatidylglycerophosphate (dihexadecanoyl, n-C16:0) | cytosol | 2.7.8.5 | NZ_DS499539_1_47 or NZ_DS499543_1_22 | -
Phosphatidylglycerol phosphate phosphatase (n-C16:0) | H2O + Phosphatidylglycerophosphate (dihexadecanoyl, n-C16:0) => Phosphatidylglycerol (dihexadecanoyl, n-C16:0) + Phosphate | cytosol | 3.1.3.27 | - | -
Phosphatidylserine syntase (n-C16:0) | CDP-1,2-dihexadecanoylglycerol + L-Serine => CMP + H+ + Phosphatidylserine (dihexadecanoyl, n-C16:0) | cytosol | 2.7.8.8 | - | -
Phosphatidylserine decarboxylase (n-C16:0) | H+ + Phosphatidylserine (dihexadecanoyl, n-C16:0) => CO2 + Phosphatidylethanolamine (dihexadecanoyl, n-C16:0) | cytosol | 4.1.1.65 | - | -
Phosphatidate phosphatase (n-C16:0) | H2O + 1,2-dihexadecanoyl-sn-glycerol 3-phosphate => 1,2-Diacyl-sn-glycerol (dihexadecanoyl, n-C16:0) + Phosphate | cytosol | 3.1.3.4 | - | -
Diacylglycerol kinase (n-C16:0) | 1,2-Diacyl-sn-glycerol (dihexadecanoyl, n-C16:0) + ATP => ADP + H+ + 1,2-dihexadecanoyl-sn-glycerol 3-phosphate | cytosol | 2.7.1.107 | NZ_DS499537_1_25 | -
Acylphosphatase (C16:0) | H2O + Hexadecanoyl-phosphate (n-C16:0) => 2 H+ + Hexadecanoate (n-C16:0) + Phosphate | cytosol | - | NZ_DS499544_1_7 | -
2-acyl-glycerophospho-ethanolamine acyltransferase (n-C16:0) | 2-Acyl-sn-glycero-3-phosphoethanolamine (n-C16:0) + ATP + Hexadecanoate (n-C16:0) => AMP + Phosphatidylethanolamine (dihexadecanoyl, n-C16:0) + Diphosphate | cytosol | 2.3.1.40 | - | -
2-acyl-glycerophospho-glycerol acyltransferase (n-C16:0) | 2-Acyl-sn-glycero-3-phosphoglycerol (n-C16:0) + ATP + Hexadecanoate (n-C16:0) => AMP + Phosphatidylglycerol (dihexadecanoyl, n-C16:0) + Diphosphate | cytosol | - | - | -
Acyl-(acyl carrier protein):phosphate acyltransferase (C16:1) | H+ + Cis-hexadec-9-enoyl-[acyl-carrier protein] (n-C16:1) + Phosphate => Acyl carrier protein + Hexadecanoyl-phosphate (n-C16:1) | cytosol | - | NZ_DS499551_1_10 | -
Acyl-phosphate:glycerol-3-phosphate acyltransferase (C16:1) | Glycerol 3-phosphate + Hexadecanoyl-phosphate (n-C16:1) => 1-hexadec-9-enoyl-sn-glycerol 3-phosphate + H+ + Phosphate | cytosol | - | NZ_DS499525_1_4 | -
1-hexadec-7-enoyl-sn-glycerol 3-phosphate O-acyltransferase (n-C16:1) | 1-hexadec-9-enoyl-sn-glycerol 3-phosphate + Cis-hexadec-9-enoyl-[acyl-carrier protein] (n-C16:1) => Acyl carrier protein + 1,2-dihexadec-9-enoyl-sn-glycerol 3-phosphate | cytosol | 2.3.1.51 | NZ_DS499549_1_24 | -
CDP-diacylglycerol synthetase (n-C16:1) | CTP + H+ + 1,2-dihexadec-9-enoyl-sn-glycerol 3-phosphate => CDP-1,2-dihexadec-9-enoylglycerol + Diphosphate | cytosol | 2.7.7.41 | NZ_DS499541_1_86 or NZ_DS499549_1_52 | -
Phosphatidylglycerol synthase (n-C16:1) | CDP-1,2-dihexadec-9-enoylglycerol + Glycerol 3-phosphate => CMP + H+ + Phosphatidylglycerophosphate (dihexadec-9-enoyl, n-C16:1) | cytosol | 2.7.8.5 | NZ_DS499539_1_47 or NZ_DS499543_1_22 | -
Phosphatidylglycerol phosphate phosphatase (n-C16:1) | H2O + Phosphatidylglycerophosphate (dihexadec-9-enoyl, n-C16:1) => Phosphatidylglycerol (dihexadec-9-enoyl, n-C16:1) + Phosphate | cytosol | 3.1.3.27 | - | -
Phosphatidylserine syntase (n-C16:1) | CDP-1,2-dihexadec-9-enoylglycerol + L-Serine => CMP + H+ + Phosphatidylserine (dihexadec-9-enoyl, n-C16:1) | cytosol | 2.7.8.8 | - | -
Phosphatidylserine decarboxylase (n-C16:1) | H+ + Phosphatidylserine (dihexadec-9-enoyl, n-C16:1) => CO2 + Phosphatidylethanolamine (dihexadec-9enoyl, n-C16:1) | cytosol | 4.1.1.65 | - | -
Phosphatidate phosphatase (n-C16:1) | H2O + 1,2-dihexadec-9-enoyl-sn-glycerol 3-phosphate => 1,2-Diacyl-sn-glycerol (dihexadec-9-enoyl, n-C16:1) + Phosphate | cytosol | - | - | -
Diacylglycerol kinase (n-C16:1) | 1,2-Diacyl-sn-glycerol (dihexadec-9-enoyl, n-C16:1) + ATP => ADP + H+ + 1,2-dihexadec-9-enoyl-sn-glycerol 3-phosphate | cytosol | - | NZ_DS499537_1_25 | -
Acylphosphatase (C16:1) | H2O + Hexadecanoyl-phosphate (n-C16:1) => 2 H+ + Hexadecenoate (n-C16:1) + Phosphate | cytosol | - | NZ_DS499544_1_7 | -
2-acyl-glycerophospho-ethanolamine acyltransferase (n-C16:1) | 2-Acyl-sn-glycero-3-phosphoethanolamine (n-C16:1) + ATP + Hexadecenoate (n-C16:1) => AMP + Phosphatidylethanolamine (dihexadec-9enoyl, n-C16:1) + Diphosphate | cytosol | - | - | -
2-acyl-glycerophospho-glycerol acyltransferase (n-C16:1) | 2-Acyl-sn-glycero-3-phosphoglycerol (n-C16:1) + ATP + Hexadecenoate (n-C16:1) => AMP + Phosphatidylglycerol (dihexadec-9-enoyl, n-C16:1) + Diphosphate | cytosol | - | - | -
Acyl-(acyl carrier protein):phosphate acyltransferase (C18:0) | H+ + Octadecanoyl-ACP (n-C18:0ACP) + Phosphate => Acyl carrier protein + Octadecanoyl-phosphate (n-C18:0) | cytosol | - | NZ_DS499551_1_10 | -
Acyl-phosphate:glycerol-3-phosphate acyltransferase (C18:0) | Glycerol 3-phosphate + Octadecanoyl-phosphate (n-C18:0) => 1-octadecanoyl-sn-glycerol 3-phosphate + H+ + Phosphate | cytosol | - | NZ_DS499525_1_4 | -
1-octadecanoyl-sn-glycerol 3-phosphate O-acyltransferase (n-C18:0) | 1-octadecanoyl-sn-glycerol 3-phosphate + Octadecanoyl-ACP (n-C18:0ACP) => Acyl carrier protein + 1,2-dioctadecanoyl-sn-glycerol 3-phosphate | cytosol | 2.3.1.51 | NZ_DS499549_1_24 | -
CDP-diacylglycerol synthetase (n-C18:0) | CTP + H+ + 1,2-dioctadecanoyl-sn-glycerol 3-phosphate => CDP-1,2-dioctadecanoylglycerol + Diphosphate | cytosol | 2.7.7.41 | NZ_DS499541_1_86 or NZ_DS499549_1_52 | -
Phosphatidylglycerol synthase (n-C18:0) | CDP-1,2-dioctadecanoylglycerol + Glycerol 3-phosphate => CMP + H+ + Phosphatidylglycerophosphate (dioctadecanoyl, n-C18:0) | cytosol | 2.7.8.5 | NZ_DS499539_1_47 or NZ_DS499543_1_22 | -
Phosphatidylglycerol phosphate phosphatase (n-C18:0) | H2O + Phosphatidylglycerophosphate (dioctadecanoyl, n-C18:0) => Phosphatidylglycerol (dioctadecanoyl, n-C18:0) + Phosphate | cytosol | 3.1.3.27 | - | -
Phosphatidylserine syntase (n-C18:0) | CDP-1,2-dioctadecanoylglycerol + L-Serine => CMP + H+ + Phosphatidylserine (dioctadecanoyl, n-C18:0) | cytosol | 2.7.8.8 | - | -
Phosphatidylserine decarboxylase (n-C18:0) | H+ + Phosphatidylserine (dioctadecanoyl, n-C18:0) => CO2 + Phosphatidylethanolamine (dioctadecanoyl, n-C18:0) | cytosol | 4.1.1.65 | - | -
Phosphatidate phosphatase (n-C18:0) | H2O + 1,2-dioctadecanoyl-sn-glycerol 3-phosphate => 1,2-Diacyl-sn-glycerol (dioctadecanoyl, n-C18:0) + Phosphate | cytosol | - | - | -
Diacylglycerol kinase (n-C18:0) | 1,2-Diacyl-sn-glycerol (dioctadecanoyl, n-C18:0) + ATP => ADP + H+ + 1,2-dioctadecanoyl-sn-glycerol 3-phosphate | cytosol | - | NZ_DS499537_1_25 | -
Acylphosphatase (C18:0) | H2O + Octadecanoyl-phosphate (n-C18:0) => 2 H+ + Octadecanoate (n-C18:0) + Phosphate | cytosol | - | NZ_DS499544_1_7 | -
2-acyl-glycerophospho-ethanolamine acyltransferase (n-C18:0) | 2-Acyl-sn-glycero-3-phosphoethanolamine (n-C18:0) + ATP + Octadecanoate (n-C18:0) => AMP + Phosphatidylethanolamine (dioctadecanoyl, n-C18:0) + Diphosphate | cytosol | 2.3.1.40 | - | -
2-acyl-glycerophospho-glycerol acyltransferase (n-C18:0) | 2-Acyl-sn-glycero-3-phosphoglycerol (n-C18:0) + ATP + Octadecanoate (n-C18:0) => AMP + Phosphatidylglycerol (dioctadecanoyl, n-C18:0) + Diphosphate | cytosol | - | - | -
Acyl-(acyl carrier protein):phosphate acyltransferase (C18:1) | H+ + Cis-octadec-11-enoyl-[acyl-carrier protein] (n-C18:1) + Phosphate => Acyl carrier protein + Octadecanoyl-phosphate (n-C18:1) | cytosol | - | NZ_DS499551_1_10 | -
Acyl-phosphate:glycerol-3-phosphate acyltransferase (C18:1) | Glycerol 3-phosphate + Octadecanoyl-phosphate (n-C18:1) => 1-octadec-11-enoyl-sn-glycerol 3-phosphate + H+ + Phosphate | cytosol | - | NZ_DS499525_1_4 | -
1-octadec-7-enoyl-sn-glycerol 3-phosphate O-acyltransferase (n-C18:1) | 1-octadec-11-enoyl-sn-glycerol 3-phosphate + Cis-octadec-11-enoyl-[acyl-carrier protein] (n-C18:1) => Acyl carrier protein + 1,2-dioctadec-11-enoyl-sn-glycerol 3-phosphate | cytosol | 2.3.1.51 | NZ_DS499549_1_24 | -
CDP-diacylglycerol synthetase (n-C18:1) | CTP + H+ + 1,2-dioctadec-11-enoyl-sn-glycerol 3-phosphate => CDP-1,2-dioctadec-11-enoylglycerol + Diphosphate | cytosol | 2.7.7.41 | NZ_DS499541_1_86 or NZ_DS499549_1_52 | -
Phosphatidylglycerol synthase (n-C18:1) | CDP-1,2-dioctadec-11-enoylglycerol + Glycerol 3-phosphate => CMP + H+ + Phosphatidylglycerophosphate (dioctadec-11-enoyl, n-C18:1) | cytosol | 2.7.8.5 | NZ_DS499539_1_47 or NZ_DS499543_1_22 | -
Phosphatidylglycerol phosphate phosphatase (n-C18:1) | H2O + Phosphatidylglycerophosphate (dioctadec-11-enoyl, n-C18:1) => Phosphatidylglycerol (dioctadec-11-enoyl, n-C18:1) + Phosphate | cytosol | 3.1.3.27 | - | -
Phosphatidylserine syntase (n-C18:1) | CDP-1,2-dioctadec-11-enoylglycerol + L-Serine => CMP + H+ + Phosphatidylserine (dioctadec-11-enoyl, n-C18:1) | cytosol | 2.7.8.8 | - | -
Phosphatidylserine decarboxylase (n-C18:1) | H+ + Phosphatidylserine (dioctadec-11-enoyl, n-C18:1) => CO2 + Phosphatidylethanolamine (dioctadec-11-enoyl, n-C18:1) | cytosol | 4.1.1.65 | - | -
Phosphatidate phosphatase (n-C18:1) | H2O + 1,2-dioctadec-11-enoyl-sn-glycerol 3-phosphate => 1,2-Diacyl-sn-glycerol (dioctadec-11-enoyl, n-C18:1) + Phosphate | cytosol | - | - | -
Diacylglycerol kinase (n-C18:1) | 1,2-Diacyl-sn-glycerol (dioctadec-11-enoyl, n-C18:1) + ATP => ADP + H+ + 1,2-dioctadec-11-enoyl-sn-glycerol 3-phosphate | cytosol | - | NZ_DS499537_1_25 | -
Acylphosphatase (C18:1) | H2O + Octadecanoyl-phosphate (n-C18:1) => 2 H+ + Octadecenoate (n-C18:1) + Phosphate | cytosol | - | NZ_DS499544_1_7 | -
2-acyl-glycerophospho-ethanolamine acyltransferase (n-C18:1) | 2-Acyl-sn-glycero-3-phosphoethanolamine (n-C18:1) + ATP + Octadecenoate (n-C18:1) => AMP + Phosphatidylethanolamine (dioctadec-11-enoyl, n-C18:1) + Diphosphate | cytosol | - | - | -
2-acyl-glycerophospho-glycerol acyltransferase (n-C18:1) | 2-Acyl-sn-glycero-3-phosphoglycerol (n-C18:1) + ATP + Octadecenoate (n-C18:1) => AMP + Phosphatidylglycerol (dioctadec-11-enoyl, n-C18:1) + Diphosphate | cytosol | - | - | -
Aldose reductase (acetol) | Acetol + H+ + NADH => (R)-Propane-1,2-diol + NAD+ | cytosol | - | NZ_DS499530_1_1 | -
Diacylglycerol kinase (n-C14:1) | 1,2-Diacyl-sn-glycerol (ditetradec-7-enoyl, n-C14:1) + ATP => ADP + H+ + 1,2-ditetradec-7-enoyl-sn-glycerol 3-phosphate | cytosol | - | - | -
Glycerophosphodiester phosphodiesterase (Glycerophosphocholine) | Sn-Glycero-3-phosphocholine + H2O => Choline + Glycerol 3-phosphate + H+ | periplasm | 3.1.4.46 | - | -
Glycerophosphodiester phosphodiesterase (Glycerophosphoinositol) | Sn-Glycero-3-phospho-1-inositol + H2O => Glycerol 3-phosphate + H+ + Myo-Inositol | cytosol | 3.1.4.44 | - | -
Glycerol-3-phosphate acyltransferase (C12:0) | Dodecanoyl-ACP (n-C12:0ACP) + Glycerol 3-phosphate => 1-dodecanoyl-sn-glycerol 3-phosphate + Acyl carrier protein | cytosol | 2.3.1.15 | NZ_DS499551_1_10 | -
Glycerol-3-phosphate acyltransferase (C14:0) | Glycerol 3-phosphate + Myristoyl-ACP (n-C14:0ACP) => 1-tetradecanoyl-sn-glycerol 3-phosphate + Acyl carrier protein | cytosol | 2.3.1.15 | NZ_DS499551_1_10 | -
Glycerol-3-phosphate acyltransferase (C16:0) | Glycerol 3-phosphate + Palmitoyl-ACP (n-C16:0ACP) => 1-hexadecanoyl-sn-glycerol 3-phosphate + Acyl carrier protein | cytosol | 2.3.1.15 | NZ_DS499525_1_4 or NZ_DS499551_1_10 | -
Glycerol-3-phosphate acyltransferase (C16:1) | Glycerol 3-phosphate + Cis-hexadec-9-enoyl-[acyl-carrier protein] (n-C16:1) => 1-hexadec-9-enoyl-sn-glycerol 3-phosphate + Acyl carrier protein | cytosol | 2.3.1.15 | NZ_DS499525_1_4 or NZ_DS499551_1_10 | -
Glycerol-3-phosphate acyltransferase (C18:0) | Glycerol 3-phosphate + Octadecanoyl-ACP (n-C18:0ACP) => 1-octadecanoyl-sn-glycerol 3-phosphate + Acyl carrier protein | cytosol | 2.3.1.15 | NZ_DS499525_1_4 or NZ_DS499551_1_10 | -
Glycerol-3-phosphate acyltransferase (C18:1) | Glycerol 3-phosphate + Cis-octadec-11-enoyl-[acyl-carrier protein] (n-C18:1) => 1-octadec-11-enoyl-sn-glycerol 3-phosphate + Acyl carrier protein | cytosol | 2.3.1.15 | NZ_DS499525_1_4 or NZ_DS499551_1_10 | -
Lysophospholipase L2 (2-acylglycerophosphotidate, n-C12:0) | 2-dodecanoyl-sn-glycerol 3-phosphate + H2O => Dodecanoate (n-C12:0) + Glycerol 3-phosphate + 2 H+ | cytosol | 3.1.1.5 | - | -
Lysophospholipase L2 (2-acylglycerophosphotidate, n-C14:0) | 2-tetradecanoyl-sn-glycerol 3-phosphate + H2O => Glycerol 3-phosphate + 2 H+ + Tetradecanoate (n-C14:0) | cytosol | 3.1.1.5 | - | -
Lysophospholipase L2 (2-acylglycerophosphotidate, n-C14:1) | 2-tetradec-7-enoyl-sn-glycerol 3-phosphate + H2O => Glycerol 3-phosphate + 2 H+ + Tetradecenoate (n-C14:1) | cytosol | 3.1.1.5 | - | -